# Biosynthesis of secondary metabolites - Actinomadura welshii (part 3 of 4)
KEGG pathway aws01110
Organism: Actinomadura welshii (Prokaryotes > Bacteria > Actinomycetota > Actinomadura)
Derived from the reference map by orthology, which does not show that the pathway is active here.

Further reactions
* Ultra-long-chain mono-unsaturated trans-2-enoyl-[acyl-carrier protein] <=> Ultra-long-chain mono-unsaturated acyl-[acyl-carrier protein]. Ultra-long-chain mono-unsaturated acyl-[acyl-carrier protein] + NAD+ <=> Ultra-long-chain mono-unsaturated trans-2-enoyl-[acyl-carrier protein] + NADH + H+ (R13269, EC 1.3.1.118). Catalysed by meromycolic acid enoyl-[acyl-carrier protein] reductase: fabI (ACN3XK_32095), fabI (ACN3XK_33240).
* Ultra-long-chain di-unsaturated trans-2-enoyl-[acyl-carrier protein] <=> Ultra-long-chain di-unsaturated acyl-[acyl-carrier protein]. Ultra-long-chain di-unsaturated acyl-[acyl-carrier protein] + NAD+ <=> Ultra-long-chain di-unsaturated trans-2-enoyl-[acyl-carrier protein] + NADH + H+ (R13273, EC 1.3.1.118). Catalysed by meromycolic acid enoyl-[acyl-carrier protein] reductase: fabI.
* Propanoyl-CoA + Malonyl-CoA <=> 3,5,7,9,11,13,15,17,19-Nonaoxo-henicosanoyl-[acp]. Propanoyl-CoA + 9 Malonyl-CoA + Acyl-carrier protein <=> 3,5,7,9,11,13,15,17,19-Nonaoxo-henicosanoyl-[acp] + 9 CO2 + 9 CoA (R06644, EC 2.3.1.-). Catalysed by minimal PKS ketosynthase (KS/KS alpha): ACN3XK_69245; minimal PKS chain-length factor (CLF/KS beta): ACN3XK_69240; minimal PKS acyl carrier protein: ACN3XK_69430.
* 7,9,12-Decaketide intermediate 4 <=> 7,9,12-Decaketide intermediate 5. 7,9,12-Decaketide intermediate 4 + NADPH + H+ <=> 7,9,12-Decaketide intermediate 5 + NADP+ (R09264, EC 1.1.1.-). Catalysed by ketoreductase: fabG.
* Acetyl-CoA <=> Malonyl-CoA. ATP + Acetyl-CoA + HCO3- <=> ADP + Orthophosphate + Malonyl-CoA (R00742, EC 6.4.1.2). Catalysed by acetyl-CoA carboxylase, biotin carboxylase subunit: ACN3XK_46965, ACN3XK_47720, ACN3XK_69440; acetyl-CoA/propionyl-CoA/long-chain acyl-CoA carboxylase, biotin carboxylase, biotin carboxyl carrier protein: ACN3XK_54495, ACN3XK_55905.
* Acetaldehyde <=> Acetate. Acetaldehyde + NAD+ + H2O <=> Acetate + NADH + H+ (R00710, EC 1.2.1.3). Catalysed by aldehyde dehydrogenase (NAD+): ACN3XK_06310, ACN3XK_20860, ACN3XK_23010, ACN3XK_39050, ACN3XK_40820, ACN3XK_44790, ACN3XK_45680, ACN3XK_53855, ACN3XK_55240, ACN3XK_61900, ACN3XK_62360, ACN3XK_69610.
* Acetate <=> Acetyl-CoA. ATP + Acetate + CoA <=> AMP + Diphosphate + Acetyl-CoA (R00235, EC 6.2.1.1). Catalysed by acetyl-CoA synthetase: ACN3XK_61330, ACN3XK_61425, acs (ACN3XK_62615), acs (ACN3XK_62645), ACN3XK_71605.
* Propanoyl-CoA + Acetyl-CoA <=> 2-Methylacetoacetyl-CoA. Propanoyl-CoA + Acetyl-CoA <=> CoA + 2-Methylacetoacetyl-CoA (R00927, EC 2.3.1.16). Catalysed by acetyl-CoA acyltransferase: ACN3XK_09600, ACN3XK_10350, ACN3XK_20245, ACN3XK_22515, ACN3XK_24370, ACN3XK_24465, ACN3XK_35810, ACN3XK_36460, ACN3XK_46640, ACN3XK_47370, ACN3XK_51060, ACN3XK_67915.
* cis-beta-D-Glucosyl-2-hydroxycinnamate <=> cis-2-Hydroxycinnamate. cis-beta-D-Glucosyl-2-hydroxycinnamate + H2O <=> cis-2-Hydroxycinnamate + D-Glucose (R04998, EC 3.2.1.21). Catalysed by beta-glucosidase: ACN3XK_04565, ACN3XK_04740, ACN3XK_15175, ACN3XK_19815, ACN3XK_21975, ACN3XK_22090, ACN3XK_39095, ACN3XK_40865, ACN3XK_44865, ACN3XK_45760; beta-glucosidase: ACN3XK_07210, ACN3XK_07380, ACN3XK_07840, ACN3XK_19805, ACN3XK_19850, ACN3XK_22075, ACN3XK_22115, ACN3XK_61650, ACN3XK_62125.
* 3-Hydroxyhexadeca-4,6,8,10,12,14-hexaenoyl-[acp] <=> 1,3,5,7,9,11,13-Pentadecaheptaene. 3-Hydroxyhexadeca-4,6,8,10,12,14-hexaenoyl-[acp] <=> 1,3,5,7,9,11,13-Pentadecaheptaene + CO2 + Acyl-carrier protein (R11436). Catalysed by enediyne core biosynthesis thioesterase: ACN3XK_05400.
* Malonyl-CoA <=> Dodecanoyl-[acyl-carrier protein]. Malonyl-CoA + Acetyl-CoA <=> Dodecanoyl-[acyl-carrier protein] (R11671). Catalysed by 3-oxoacyl-[acyl-carrier protein] reductase: ACN3XK_03060, ACN3XK_03070, ACN3XK_25580, ACN3XK_26020, ACN3XK_32100, fabG (ACN3XK_32135), ACN3XK_33245, fabG (ACN3XK_33280), ACN3XK_36105, fabG (ACN3XK_67615), ACN3XK_67905, ACN3XK_68885, ACN3XK_69150, ACN3XK_71200, ACN3XK_72465, ACN3XK_73345; [acyl-carrier-protein] S-malonyltransferase: ACN3XK_03075, ACN3XK_18970, ACN3XK_21350, ACN3XK_30920, ACN3XK_31270.
* L-Aspartate <=> Oxaloacetate. L-Aspartate + 2-Oxoglutarate <=> Oxaloacetate + L-Glutamate (R00355, EC 2.6.1.1). Catalysed by aspartate aminotransferase: ACN3XK_27570, ACN3XK_27975, ACN3XK_57725, ACN3XK_58345.
* Phosphoenolpyruvate + Glycerone <=> Pyruvate + Glycerone phosphate (R01012, EC 2.7.1.121). Catalysed by phosphoenolpyruvate---glycerone phosphotransferase subunit DhaK: dhaK (ACN3XK_56370), dhaK (ACN3XK_56940).
* Glycerone phosphate <=> sn-Glycerol 1-phosphate. sn-Glycerol 1-phosphate + NAD+ <=> Glycerone phosphate + NADH + H+ (R05679, EC 1.1.1.261). Catalysed by glycerol-1-phosphate dehydrogenase [NAD(P)+]: ACN3XK_54250, ACN3XK_55635.
* Glycerone phosphate <=> sn-Glycerol 1-phosphate. sn-Glycerol 1-phosphate + NADP+ <=> Glycerone phosphate + NADPH + H+ (R05680, EC 1.1.1.261). Catalysed by glycerol-1-phosphate dehydrogenase [NAD(P)+]: ACN3XK_54250, ACN3XK_55635.
* Pyruvate <=> Phosphoenolpyruvate. ATP + Pyruvate <=> ADP + Phosphoenolpyruvate (R00200, EC 2.7.1.40). Catalysed by pyruvate kinase: pyk (ACN3XK_38225), pyk (ACN3XK_39965).
* Pyruvate <=> Acetyl-CoA. Pyruvate + CoA + NAD+ <=> Acetyl-CoA + CO2 + NADH + H+ (R00209, EC 1.2.1.104). Catalysed by pyruvate dehydrogenase E1 component subunit alpha: pdhA (ACN3XK_19760), pdhA (ACN3XK_22020); pyruvate dehydrogenase E1 component subunit beta: ACN3XK_19755, ACN3XK_22015; pyruvate dehydrogenase E1 component: ACN3XK_00645, ACN3XK_01290, aceE (ACN3XK_19130), aceE (ACN3XK_21455); dihydrolipoyl dehydrogenase: lpdA; pyruvate dehydrogenase E2 component (dihydrolipoyllysine-residue acetyltransferase): ACN3XK_19750, ACN3XK_22010, sucB (ACN3XK_39490), sucB (ACN3XK_41250).
* Pyruvate <=> Acetyl-CoA. 2 Reduced ferredoxin + Acetyl-CoA + CO2 + 2 H+ <=> 2 Oxidized ferredoxin + Pyruvate + CoA (R01196, EC 1.2.7.11). Catalysed by 2-oxoglutarate/2-oxoacid ferredoxin oxidoreductase subunit alpha: ACN3XK_58545, ACN3XK_59385; 2-oxoglutarate/2-oxoacid ferredoxin oxidoreductase subunit beta: ACN3XK_58550, ACN3XK_59390.
* Oxaloacetate <=> Phosphoenolpyruvate. GTP + Oxaloacetate <=> GDP + Phosphoenolpyruvate + CO2 (R00431, EC 4.1.1.32). Catalysed by phosphoenolpyruvate carboxykinase (GTP): ACN3XK_37915, ACN3XK_39650.
* Oxaloacetate <=> Phosphoenolpyruvate. ITP + Oxaloacetate <=> IDP + Phosphoenolpyruvate + CO2 (R00726, EC 4.1.1.32). Catalysed by phosphoenolpyruvate carboxykinase (GTP): ACN3XK_37915, ACN3XK_39650.
* Sinapyl alcohol <=> Syringyl lignin (R03919, EC 1.11.1.21). Catalysed by catalase-peroxidase: katG (ACN3XK_06040), katG (ACN3XK_06365).
* 3,4-Dihydroxy-L-phenylalanine <=> Dopamine. 3,4-Dihydroxy-L-phenylalanine <=> Dopamine + CO2 (R02080, EC 4.1.1.28). Catalysed by aromatic-L-amino-acid/L-tryptophan decarboxylase: ACN3XK_05485.
* Dopamine <=> 3,4-Dihydroxyphenylacetaldehyde. Dopamine + H2O + Oxygen <=> 3,4-Dihydroxyphenylacetaldehyde + Ammonia + Hydrogen peroxide (R04300, EC 1.4.3.4). Catalysed by monoamine oxidase: ACN3XK_01785, ACN3XK_38630, ACN3XK_40385.
* L-Tyrosine <=> 3-(4-Hydroxyphenyl)pyruvate. L-Tyrosine + 2-Oxoglutarate <=> 3-(4-Hydroxyphenyl)pyruvate + L-Glutamate (R00734, EC 2.6.1.1, 2.6.1.9). Catalysed by aspartate aminotransferase: ACN3XK_27570, ACN3XK_27975, ACN3XK_57725, ACN3XK_58345; histidinol-phosphate aminotransferase: hisC, cobC, ACN3XK_38410, ACN3XK_40160.
* L-Tyrosine <=> Tyramine. L-Tyrosine <=> Tyramine + CO2 (R00736, EC 4.1.1.28). Catalysed by aromatic-L-amino-acid/L-tryptophan decarboxylase: ACN3XK_05485.
* L-Tyrosine <=> 3,4-Dihydroxy-L-phenylalanine. L-Tyrosine + Hydrogen peroxide <=> 3,4-Dihydroxy-L-phenylalanine + H2O (R12611, EC 1.11.2.6). Catalysed by L-tyrosine peroxygenase: ACN3XK_72000.
* Coniferyl alcohol <=> Guaiacyl lignin (R02596, EC 1.11.1.21). Catalysed by catalase-peroxidase: katG.
* 4-Coumaryl alcohol <=> p-Hydroxyphenyl lignin (R04007, EC 1.11.1.21). Catalysed by catalase-peroxidase: katG.
* Isopentenyl diphosphate + Geranyl diphosphate <=> 2-cis,6-trans-Farnesyl diphosphate. Geranyl diphosphate + Isopentenyl diphosphate <=> 2-cis,6-trans-Farnesyl diphosphate + Diphosphate (R08528, EC 2.5.1.68). Catalysed by short-chain Z-isoprenyl diphosphate synthase: ACN3XK_11910, ACN3XK_12975, ACN3XK_26355, ACN3XK_26360.
* 2-cis,6-trans-Farnesyl diphosphate <=> trans,polycis-Polyprenyl diphosphate. 2-cis,6-trans-Farnesyl diphosphate + n Isopentenyl diphosphate <=> n Diphosphate + trans,polycis-Polyprenyl diphosphate (R09731, EC 2.5.1.88). Catalysed by trans,polycis-polyprenyl diphosphate synthase: ACN3XK_41860.
* Dimethylallyl diphosphate <=> tRNA containing 6-isopentenyladenosine. Dimethylallyl diphosphate + tRNA adenine <=> Diphosphate + tRNA containing 6-isopentenyladenosine (R01122, EC 2.5.1.75). Catalysed by tRNA dimethylallyltransferase: miaA (ACN3XK_42105), miaA (ACN3XK_43780).
* N6-(Delta2-Isopentenyl)-adenine <=> Adenine. N6-(Delta2-Isopentenyl)-adenine + H2O + Acceptor <=> Adenine + 3-Methyl-2-butenal + Reduced acceptor (R05708, EC 1.5.99.12). Catalysed by cytokinin dehydrogenase: ACN3XK_37280.
* Dimethylallyl diphosphate <=> 1-Hydroxy-2-methyl-2-butenyl 4-diphosphate. Dimethylallyl diphosphate + 2 Oxidized ferredoxin + H2O <=> 1-Hydroxy-2-methyl-2-butenyl 4-diphosphate + 2 Reduced ferredoxin + 2 H+ (R08210, EC 1.17.7.4). Catalysed by 4-hydroxy-3-methylbut-2-en-1-yl diphosphate reductase: ACN3XK_12005, ACN3XK_13070, ACN3XK_26295, ACN3XK_26320.
* Menaquinone <=> Menaquinol. Menaquinone + H+ + NADH <=> Menaquinol + NAD+ (R02964, EC 1.6.5.2). Catalysed by NAD(P)H dehydrogenase (quinone): ACN3XK_30365, ACN3XK_55330; NAD(P)H dehydrogenase (quinone): wrbA (ACN3XK_26250); NAD(P)H dehydrogenase (quinone): ACN3XK_49205, ACN3XK_49320, ACN3XK_71525.
* 6-Amino-6-deoxyfutalosine <=> Futalosine. 6-Amino-6-deoxyfutalosine + H2O <=> Futalosine + Ammonia (R10695, EC 3.5.4.40). Catalysed by aminodeoxyfutalosine deaminase: add (ACN3XK_28765), add (ACN3XK_29675).
* Phenazine-1-carboxylate <=> 1-Hydroxyphenazine. Phenazine-1-carboxylate + NADH + Oxygen + H+ <=> 1-Hydroxyphenazine + NAD+ + CO2 + H2O (R11578, EC 1.14.13.218). Catalysed by 5-methylphenazine-1-carboxylate 1-monooxygenase: ACN3XK_20645, ACN3XK_22775.
* 2,3-Dihydroxybenzoate <=> Enterochelin. 6 ATP + 3 2,3-Dihydroxybenzoate + 3 L-Serine <=> Enterochelin + 6 AMP + 6 Diphosphate (R07644, EC 6.3.2.14). Catalysed by enterobactin synthetase component D / holo-[acyl-carrier protein] synthase: ACN3XK_68790; 2,3-dihydroxybenzoate---[aryl-carrier protein] ligase: ACN3XK_66245.
* Phylloquinol <=> Phylloquinone. Phylloquinone + NADH + H+ <=> Phylloquinol + NAD+ (R03816, EC 1.6.5.2). Catalysed by NAD(P)H dehydrogenase (quinone): ACN3XK_30365, ACN3XK_55330; NAD(P)H dehydrogenase (quinone): wrbA; NAD(P)H dehydrogenase (quinone): ACN3XK_49205, ACN3XK_49320, ACN3XK_71525.
* L-Valine <=> 3-Methyl-2-oxobutanoic acid. L-Valine + Pyruvate <=> 3-Methyl-2-oxobutanoic acid + L-Alanine (R01215, EC 2.6.1.66). Catalysed by alanine-synthesizing transaminase: ACN3XK_17850, ACN3XK_18495.
* L-Valine <=> 3-Methyl-2-oxobutanoic acid. L-Valine + H2O + NAD+ <=> 3-Methyl-2-oxobutanoic acid + Ammonia + NADH + H+ (R01434, EC 1.4.1.23). Catalysed by valine dehydrogenase (NAD+): ACN3XK_03810, ACN3XK_04105.
* 2-Oxoglutarate <=> Succinyl-CoA. 2 Reduced ferredoxin + Succinyl-CoA + CO2 + 2 H+ <=> 2 Oxidized ferredoxin + 2-Oxoglutarate + CoA (R01197, EC 1.2.7.11, 1.2.7.3). Catalysed by 2-oxoglutarate/2-oxoacid ferredoxin oxidoreductase subunit alpha: ACN3XK_58545, ACN3XK_59385; 2-oxoglutarate/2-oxoacid ferredoxin oxidoreductase subunit beta: ACN3XK_58550, ACN3XK_59390.
* 2-Oxoglutarate <=> Succinyl-CoA. 2-Oxoglutarate + CoA + NAD+ <=> Succinyl-CoA + CO2 + NADH + H+ (R08549, EC 1.2.1.105). Catalysed by dihydrolipoyl dehydrogenase: lpdA; multifunctional 2-oxoglutarate metabolism enzyme: ACN3XK_46820, ACN3XK_47570.
* L-Glutamate <=> 2-Oxoglutarate. 2 L-Glutamate + NADP+ <=> L-Glutamine + 2-Oxoglutarate + NADPH + H+ (R00114, EC 1.4.1.13). Catalysed by glutamate synthase (NADPH) large chain: gltB (ACN3XK_38255), gltB (ACN3XK_40000); glutamate synthase (NADPH) small chain: ACN3XK_38250, ACN3XK_39995.
* L-Glutamate <=> L-Glutamyl 5-phosphate. ATP + L-Glutamate <=> ADP + L-Glutamyl 5-phosphate (R00239, EC 2.7.2.11). Catalysed by glutamate 5-kinase: proB (ACN3XK_17725), proB (ACN3XK_18345).
* L-Glutamate <=> N-Acetyl-L-glutamate. Acetyl-CoA + L-Glutamate <=> CoA + N-Acetyl-L-glutamate (R00259, EC 2.3.1.1). Catalysed by amino-acid N-acetyltransferase: ACN3XK_59110, ACN3XK_59895; glutamate N-acetyltransferase / amino-acid N-acetyltransferase: argJ (ACN3XK_34230), argJ (ACN3XK_34820).
* N-Acetyl-L-glutamate <=> N-Acetyl-L-glutamate 5-phosphate. ATP + N-Acetyl-L-glutamate <=> ADP + N-Acetyl-L-glutamate 5-phosphate (R02649, EC 2.7.2.8). Catalysed by acetylglutamate kinase: argB (ACN3XK_34225), argB (ACN3XK_34815).
* L-Glutamate + L-Aspartate 4-semialdehyde <=> 2-Oxoglutarate + L-2,4-Diaminobutanoate (R06977, EC 2.6.1.76). Catalysed by diaminobutyrate-2-oxoglutarate transaminase: ectB (ACN3XK_38030), ectB (ACN3XK_39765).
* Uroporphyrinogen I <=> Coproporphyrinogen I. Uroporphyrinogen I <=> Coproporphyrinogen I + 4 CO2 (R04972, EC 4.1.1.37). Catalysed by uroporphyrinogen decarboxylase: hemE.
* Coproporphyrinogen III <=> Coproporphyrin III. Coproporphyrinogen III + 3 Oxygen <=> Coproporphyrin III + 3 Hydrogen peroxide (R04178, EC 1.3.3.15). Catalysed by protoporphyrinogen/coproporphyrinogen III oxidase: hemG.
* Protoporphyrin <=> Magnesium protoporphyrin. ATP + Protoporphyrin + Magnesium cation + H2O <=> ADP + Orthophosphate + Magnesium protoporphyrin + 2 H+ (R03877, EC 6.6.1.1). Catalysed by magnesium chelatase subunit D: ACN3XK_73855; magnesium chelatase subunit I: ACN3XK_11805, ACN3XK_12860.
* Heme <=> Heme O. Heme + H2O + trans,trans-Farnesyl diphosphate <=> Heme O + Diphosphate (R07411, EC 2.5.1.141). Catalysed by heme o synthase: ACN3XK_32475, ACN3XK_33635.
* Heme O <=> Heme A. Heme O + H2O + 2 Acceptor <=> Heme A + 2 Reduced acceptor (R07412, EC 1.17.99.9). Catalysed by heme a synthase: ACN3XK_32465, ACN3XK_33625.
* Heme <=> Biliverdin. Heme + 6 Reduced ferredoxin + 3 Oxygen + 6 H+ <=> Biliverdin + Fe2+ + CO + 6 Oxidized ferredoxin + 3 H2O (R11579, EC 1.14.15.20). Catalysed by heme oxygenase (biliverdin-producing, ferredoxin): ACN3XK_31780, ACN3XK_32925.
* 3-Phospho-D-glycerate <=> 3-Phospho-D-glyceroyl phosphate. ATP + 3-Phospho-D-glycerate <=> ADP + 3-Phospho-D-glyceroyl phosphate (R01512, EC 2.7.2.3). Catalysed by phosphoglycerate kinase: ACN3XK_32640, ACN3XK_33820.
* 3-Phospho-D-glycerate <=> 3-Phosphonooxypyruvate. 3-Phospho-D-glycerate + NAD+ <=> 3-Phosphonooxypyruvate + NADH + H+ (R01513, EC 1.1.1.95). Catalysed by D-3-phosphoglycerate dehydrogenase / 2-oxoglutarate reductase: serA (ACN3XK_45070), serA (ACN3XK_46035).
* L-Serine <=> Pyruvate. L-Serine <=> Pyruvate + Ammonia (R00220, EC 4.3.1.17, 4.3.1.19). Catalysed by L-serine dehydratase: ACN3XK_51025, ACN3XK_51960; threonine dehydratase: ilvA (ACN3XK_11820), ilvA (ACN3XK_12875), ACN3XK_19095, ACN3XK_21000, ACN3XK_23165, ACN3XK_53550, ACN3XK_54905, ACN3XK_58745, ACN3XK_59575, ACN3XK_64840.
* L-Serine <=> O-Phospho-L-serine. O-Phospho-L-serine + H2O <=> L-Serine + Orthophosphate (R00582, EC 3.1.3.3). Catalysed by phosphoserine phosphatase: ACN3XK_30795, ACN3XK_31120, serB (ACN3XK_61980), serB (ACN3XK_62435); phosphoserine phosphatase: ACN3XK_27840.
* O-Phospho-L-serine <=> 3-Phosphonooxypyruvate. O-Phospho-L-serine + 2-Oxoglutarate <=> 3-Phosphonooxypyruvate + L-Glutamate (R04173, EC 2.6.1.52). Catalysed by phosphoserine aminotransferase: serC (ACN3XK_09535), serC (ACN3XK_10285).
* L-Serine <=> L-Cysteine. L-Serine + Hydrogen sulfide <=> L-Cysteine + H2O (R00891, EC 4.2.1.22). Catalysed by cystathionine beta-synthase: ACN3XK_11775, ACN3XK_12830.
* L-Serine <=> L-Cystathionine. L-Serine + L-Homocysteine <=> L-Cystathionine + H2O (R01290, EC 4.2.1.22). Catalysed by cystathionine beta-synthase: ACN3XK_11775, ACN3XK_12830.
* L-Cystathionine <=> L-Cysteine. L-Cystathionine + H2O <=> L-Cysteine + Ammonia + 2-Oxobutanoate (R01001, EC 4.4.1.1). Catalysed by cystathionine gamma-lyase: ACN3XK_50825.
* L-Cystathionine <=> L-Homocysteine. L-Cystathionine + H2O <=> L-Homocysteine + Ammonia + Pyruvate (R01286, EC 4.4.1.13). Catalysed by cysteine-S-conjugate beta-lyase: ACN3XK_26510, ACN3XK_26515.
* L-Homocysteine <=> L-Methionine. 5-Methyltetrahydrofolate + L-Homocysteine <=> Tetrahydrofolate + L-Methionine (R00946, EC 2.1.1.13). Catalysed by 5-methyltetrahydrofolate--homocysteine methyltransferase: metH (ACN3XK_14535), metH (ACN3XK_14745).
* 2-(2'-Methylthio)ethylmalic acid <=> 3-(2'-Methylthio)ethylmalic acid (R08620, EC 4.2.1.170). Catalysed by 3-isopropylmalate/(R)-2-methylmalate dehydratase large subunit: leuC.
* 2-Oxo-5-methylthiopentanoic acid <=> Homomethionine. 2-Oxo-5-methylthiopentanoic acid + L-Amino acid <=> Homomethionine + 2-Oxo acid (R08622, EC 2.6.1.-). Catalysed by branched-chain amino acid aminotransferase: ACN3XK_26040, ACN3XK_26100, ACN3XK_45055, ACN3XK_46020.
* L-Homocysteine <=> L-Methionine. 5-Methyltetrahydropteroyltri-L-glutamate + L-Homocysteine <=> Tetrahydropteroyltri-L-glutamate + L-Methionine (R04405, EC 2.1.1.14). Catalysed by 5-methyltetrahydropteroyltriglutamate--homocysteine methyltransferase: metE (ACN3XK_02955), metE (ACN3XK_03165), ACN3XK_49220, ACN3XK_49395.
* D-Glycerate <=> 2-Phospho-D-glycerate. D-Glycerate + ATP <=> 2-Phospho-D-glycerate + ADP (R08572, EC 2.7.1.165). Catalysed by glycerate 2-kinase: ACN3XK_32290, ACN3XK_33450, ACN3XK_41475, ACN3XK_43135.
* 2-Phospho-D-glycerate <=> Phosphoenolpyruvate. 2-Phospho-D-glycerate <=> Phosphoenolpyruvate + H2O (R00658, EC 4.2.1.11). Catalysed by enolase 1/2/3: eno (ACN3XK_11705), eno (ACN3XK_12760).
* 2-Phospho-D-glycerate <=> 3-Phospho-D-glycerate (R01518, EC 5.4.2.11). Catalysed by 2,3-bisphosphoglycerate-dependent phosphoglycerate mutase: ACN3XK_08655.
* Ammonia <=> Carbamoyl phosphate. ATP + Ammonia + HCO3- <=> ADP + Carbamoyl phosphate + H2O (R00150, EC 2.7.2.2). Catalysed by carbamate kinase: arcC (ACN3XK_32430), arcC (ACN3XK_33590), ACN3XK_38690, ACN3XK_40445.
* Ammonia <=> L-Glutamine. L-Glutamine + H2O <=> L-Glutamate + Ammonia (R00256, EC 3.5.1.2, 6.3.5.5). Catalysed by carbamoyl-phosphate synthase large subunit: carB; carbamoyl-phosphate synthase small subunit: carA; phosphoribosylformylglycinamidine synthase subunit PurQ / glutaminase: purQ (ACN3XK_03755), purQ (ACN3XK_04015).
* L-Proline <=> (S)-1-Pyrroline-5-carboxylate. L-Proline + NAD+ <=> (S)-1-Pyrroline-5-carboxylate + NADH + H+ (R01248, EC 1.5.1.2). Catalysed by pyrroline-5-carboxylate reductase: proC (ACN3XK_58985), proC (ACN3XK_59785).
* L-Proline <=> (S)-1-Pyrroline-5-carboxylate. L-Proline + NADP+ <=> (S)-1-Pyrroline-5-carboxylate + NADPH + H+ (R01251, EC 1.5.1.2). Catalysed by pyrroline-5-carboxylate reductase: proC.
* L-Proline <=> (S)-1-Pyrroline-5-carboxylate. L-Proline + Quinone <=> (S)-1-Pyrroline-5-carboxylate + Hydroquinone (R01253, EC 1.5.5.2). Catalysed by proline dehydrogenase: ACN3XK_48215, ACN3XK_48805, ACN3XK_58990, ACN3XK_59790.
* ATP + Glycerol <=> ADP + sn-Glycerol 3-phosphate (R00847, EC 2.7.1.30). Catalysed by glycerol kinase: glpK (ACN3XK_28970), glpK (ACN3XK_29895), glpK (ACN3XK_35795), glpK (ACN3XK_36430), glpK (ACN3XK_36445).
* Links sn-Glycerol 3-phosphate and Glycerol. sn-Glycerol 3-phosphate + H2O <=> Glycerol + Orthophosphate (R00841, EC 3.1.3.21). Catalysed by glycerol-1-phosphatase: ACN3XK_34005, ACN3XK_34150.
* Links D-Glyceraldehyde and D-Glycerate. D-Glyceraldehyde + NAD+ + H2O <=> D-Glycerate + NADH + H+ (R01752, EC 1.2.1.3). Catalysed by aldehyde dehydrogenase (NAD+): ACN3XK_06310, ACN3XK_20860, ACN3XK_23010, ACN3XK_39050, ACN3XK_40820, ACN3XK_44790, ACN3XK_45680, ACN3XK_53855, ACN3XK_55240, ACN3XK_61900, ACN3XK_62360, ACN3XK_69610.
* Phosphatidate <=> CDP-diacylglycerol. CTP + Phosphatidate <=> Diphosphate + CDP-diacylglycerol (R01799, EC 2.7.7.41). Catalysed by phosphatidate cytidylyltransferase: ACN3XK_44500, ACN3XK_45405.
* Phosphatidate <=> 1-Acyl-sn-glycerol 3-phosphate. Phosphatidate + CoA <=> 1-Acyl-sn-glycerol 3-phosphate + Acyl-CoA (R02241, EC 2.3.1.51). Catalysed by 1-acyl-sn-glycerol-3-phosphate acyltransferase: ACN3XK_01865, ACN3XK_02165, ACN3XK_39220, ACN3XK_40980, ACN3XK_61055, ACN3XK_61210.
* Links Triacylglycerol and 1,2-Diacyl-sn-glycerol. Triacylglycerol + CoA <=> 1,2-Diacyl-sn-glycerol + Acyl-CoA (R02251, EC 2.3.1.20). Catalysed by wax synthase / diacylglycerol O-acyltransferase: ACN3XK_02645, ACN3XK_02650, ACN3XK_50105, ACN3XK_50800.
* ADP <=> ATP. ATP + NDP <=> ADP + Nucleoside triphosphate (R00331, EC 2.7.4.6). Catalysed by nucleoside-diphosphate kinase: ndk (ACN3XK_17665), ndk (ACN3XK_18285).
* L-Ornithine <=> L-Glutamate 5-semialdehyde. L-Ornithine + 2-Oxoglutarate <=> L-Glutamate 5-semialdehyde + L-Glutamate (R00667, EC 2.6.1.13). Catalysed by ornithine--oxo-acid transaminase: rocD (ACN3XK_12375), rocD (ACN3XK_13410).
* L-Glutamate 5-semialdehyde <=> L-Glutamyl 5-phosphate. L-Glutamate 5-semialdehyde + Orthophosphate + NADP+ <=> L-Glutamyl 5-phosphate + NADPH + H+ (R03313, EC 1.2.1.41). Catalysed by glutamate-5-semialdehyde dehydrogenase: ACN3XK_17730, ACN3XK_18350.
* N-Acetyl-L-glutamate 5-semialdehyde <=> N-Acetyl-L-glutamate 5-phosphate. N-Acetyl-L-glutamate 5-semialdehyde + Orthophosphate + NADP+ <=> N-Acetyl-L-glutamate 5-phosphate + NADPH + H+ (R03443, EC 1.2.1.38). Catalysed by N-acetyl-gamma-glutamyl-phosphate reductase: argC (ACN3XK_34235), argC (ACN3XK_34825).
* S-Adenosylmethioninamine + Putrescine <=> Spermidine. S-Adenosylmethioninamine + Putrescine <=> 5'-Methylthioadenosine + Spermidine (R01920, EC 2.5.1.16). Catalysed by spermidine synthase: ACN3XK_12535, ACN3XK_13625.
* sn-Glycerol 3-phosphate <=> Glycerone phosphate. sn-Glycerol 3-phosphate + NAD+ <=> Glycerone phosphate + NADH + H+ (R00842, EC 1.1.1.94). Catalysed by glycerol-3-phosphate dehydrogenase (NAD(P)+): ACN3XK_44820, ACN3XK_45715.
* sn-Glycerol 3-phosphate <=> Glycerone phosphate. sn-Glycerol 3-phosphate + NADP+ <=> Glycerone phosphate + NADPH + H+ (R00844, EC 1.1.1.94). Catalysed by glycerol-3-phosphate dehydrogenase (NAD(P)+): ACN3XK_44820, ACN3XK_45715.
* sn-Glycerol 3-phosphate <=> Glycerone phosphate. sn-Glycerol 3-phosphate + FAD <=> Glycerone phosphate + FADH2 (R00848, EC 1.1.5.3). Catalysed by glycerol-3-phosphate dehydrogenase: ACN3XK_20610, ACN3XK_22735, ACN3XK_36450, glpD (ACN3XK_56525), ACN3XK_57125.
* sn-Glycerol 3-phosphate <=> 1-Acyl-sn-glycerol 3-phosphate. Acyl phosphate + sn-Glycerol 3-phosphate <=> 1-Acyl-sn-glycerol 3-phosphate + Orthophosphate (R12241, EC 2.3.1.275). Catalysed by acyl phosphate:glycerol-3-phosphate acyltransferase: ACN3XK_17180, ACN3XK_17275.
* D-Ribulose 5-phosphate <=> D-Xylulose 5-phosphate (R01529, EC 5.1.3.1). Catalysed by ribulose-phosphate 3-epimerase: rpe (ACN3XK_38925), rpe (ACN3XK_40695).
* 2-Polyprenyl-6-methoxy-1,4-benzoquinone <=> 2-Polyprenyl-3-methyl-6-methoxy-1,4-benzoquinone. 2-Polyprenyl-6-methoxy-1,4-benzoquinone + S-Adenosyl-L-methionine <=> 2-Polyprenyl-3-methyl-6-methoxy-1,4-benzoquinone + S-Adenosyl-L-homocysteine (R08774). Catalysed by demethylmenaquinone methyltransferase / 2-methoxy-6-polyprenyl-1,4-benzoquinol methylase: ACN3XK_58735, ACN3XK_59565.
* D-Fructose 6-phosphate <=> D-Fructose 1,6-bisphosphate. ATP + D-Fructose 6-phosphate <=> ADP + D-Fructose 1,6-bisphosphate (R00756, EC 2.7.1.11). Catalysed by ATP-dependent phosphofructokinase / diphosphate-dependent phosphofructokinase: ACN3XK_39205, ACN3XK_40960.
* D-Fructose 1,6-bisphosphate <=> Glycerone phosphate + D-Glyceraldehyde 3-phosphate (R01068, EC 4.1.2.13). Catalysed by fructose-bisphosphate aldolase, class II: fbaA (ACN3XK_01955), fbaA (ACN3XK_02265).
* D-Glyceraldehyde 3-phosphate <=> Glycerone phosphate (R01015, EC 5.3.1.1). Catalysed by triosephosphate isomerase (TIM): tpiA (ACN3XK_32635), tpiA (ACN3XK_33815).
* D-Glyceraldehyde 3-phosphate <=> 3-Phospho-D-glyceroyl phosphate. D-Glyceraldehyde 3-phosphate + Orthophosphate + NAD+ <=> 3-Phospho-D-glyceroyl phosphate + NADH + H+ (R01061, EC 1.2.1.12). Catalysed by glyceraldehyde 3-phosphate dehydrogenase (phosphorylating): gap (ACN3XK_32645), gap (ACN3XK_33825).
* D-Glyceraldehyde 3-phosphate + D-Fructose 6-phosphate <=> D-Erythrose 4-phosphate + D-Xylulose 5-phosphate. D-Fructose 6-phosphate + D-Glyceraldehyde 3-phosphate <=> D-Erythrose 4-phosphate + D-Xylulose 5-phosphate (R01067, EC 2.2.1.1). Catalysed by transketolase: tkt (ACN3XK_32480), tkt (ACN3XK_33640).
* D-Glyceraldehyde 3-phosphate + Sedoheptulose 7-phosphate <=> D-Xylulose 5-phosphate + D-Ribose 5-phosphate. Sedoheptulose 7-phosphate + D-Glyceraldehyde 3-phosphate <=> D-Ribose 5-phosphate + D-Xylulose 5-phosphate (R01641, EC 2.2.1.1). Catalysed by transketolase: tkt.
* D-Ribose 5-phosphate <=> 5-Phospho-alpha-D-ribose 1-diphosphate. ATP + D-Ribose 5-phosphate <=> AMP + 5-Phospho-alpha-D-ribose 1-diphosphate (R01049, EC 2.7.6.1). Catalysed by ribose-phosphate pyrophosphokinase: ACN3XK_11545, ACN3XK_12600.
* D-Ribose 5-phosphate <=> D-Ribulose 5-phosphate (R01056, EC 5.3.1.6). Catalysed by ribose 5-phosphate isomerase B: ACN3XK_16305, ACN3XK_16870.
* D-Glyceraldehyde 3-phosphate + Sedoheptulose 7-phosphate <=> D-Erythrose 4-phosphate + D-Fructose 6-phosphate. Sedoheptulose 7-phosphate + D-Glyceraldehyde 3-phosphate <=> D-Erythrose 4-phosphate + D-Fructose 6-phosphate (R08575, EC 2.2.1.2). Catalysed by transaldolase: tal (ACN3XK_32485), tal (ACN3XK_33645).
* D-Fructose 6-phosphate <=> D-Fructose 1,6-bisphosphate. D-Fructose 1,6-bisphosphate + H2O <=> D-Fructose 6-phosphate + Orthophosphate (R00762, EC 3.1.3.11). Catalysed by fructose-1,6-bisphosphatase II: glpX (ACN3XK_11970), glpX (ACN3XK_13035).
* D-Fructose 6-phosphate <=> D-Fructose 1,6-bisphosphate. Diphosphate + D-Fructose 6-phosphate <=> Orthophosphate + D-Fructose 1,6-bisphosphate (R00764, EC 2.7.1.90). Catalysed by ATP-dependent phosphofructokinase / diphosphate-dependent phosphofructokinase: ACN3XK_39205, ACN3XK_40960.
* L-2-Aminoadipate <=> 2-Oxoadipate. L-2-Aminoadipate + 2-Oxoglutarate <=> 2-Oxoadipate + L-Glutamate (R01939, EC 2.6.1.39). Catalysed by 2-aminoadipate transaminase: ACN3XK_64100.
